filtered-Reactions.tbl (DriesClose/Validation-PaRMMoSaHN): TRPSYN-PWY2
Organism: an organism or community that the file does not name
8 reactions and 7 genes.

reaction | equation | compartment | EC | gene rule | PMID
chorismate pyruvate-lyase (amino-accepting; anthranilate-forming) | NH3 + Chorismate -> H2O + H+ + Pyruvate + Anthranilate | cytosol | 4.1.3.27 | BCPNCO_16130 and BCPNCO_16135 | -
N-(5-Phospho-D-ribosyl)anthranilate:pyrophosphate phosphoribosyl-transferase | PRPP + Anthranilate -> PPi + H+ + N-5-phosphoribosyl-anthranilate | cytosol | 2.4.2.18 | BCPNCO_16125 | -
N-(5-Phospho-beta-D-ribosyl)anthranilate ketol-isomerase | N-5-phosphoribosyl-anthranilate <-> 1-(2-carboxyphenylamino)-1-deoxyribulose 5-phosphate | cytosol | 5.3.1.24 | BCPNCO_16115 | -
1-(2-Carboxyphenylamino)-1-deoxy-D-ribulose-5-phosphate carboxy-lyase(cyclizing) | H+ + 1-(2-carboxyphenylamino)-1-deoxyribulose 5-phosphate -> H2O + CO2 + Indoleglycerol phosphate | cytosol | 4.1.1.48 | BCPNCO_16120 | -
(1S,2R)-1-C-(indol-3-yl)glycerol 3-phosphate D-glyceraldehyde-3-phosphate-lyase | Indoleglycerol phosphate <-> indol + Glyceraldehyde3-phosphate | cytosol | 4.2.1.20 | BCPNCO_16105 and BCPNCO_16110 | -
L-serine hydro-lyase (adding indole; L-tryptophan-forming) | L-Serine + indol -> H2O + L-Tryptophan | cytosol | 4.2.1.20 | BCPNCO_16105 and BCPNCO_16110 | -
L-serine hydro-lyase [adding 1-C-(indol-3-yl)glycerol 3-phosphate; L-tryptophan and glyceraldehyde-3-phosphate-forming] | L-Serine + Indoleglycerol phosphate -> H2O + L-Tryptophan + Glyceraldehyde3-phosphate | cytosol | 4.2.1.20 | BCPNCO_16105 and BCPNCO_16110 | -
Chorismate pyruvate-lyase (amino-accepting) | L-Glutamine + Chorismate -> H+ + Pyruvate + L-Glutamate + Anthranilate | cytosol | 4.1.3.27 | BCPNCO_16130 and BCPNCO_16135 | -